Cardiolipin Biosynthesis CL(a-13:0/i-12:0/a-25:0/i-22:0)[rac] (SMP0375587)

Organism: Homo sapiens
Category: Metabolite Pathway / Metabolic

Summary:
Cardiolipin (CL) is an important component of the inner mitochondrial membrane where it constitutes about 20% of the total lipid composition. It is essential for the optimal function of numerous enzymes that are involved in mitochondrial energy metabolism (Wikipedia). Cardiolipin biosynthesis occurs mainly in the mitochondria, but there also exists an alternative synthesis route for CDP-diacylglycerol that takes place in the endoplasmic reticulum. This second route may supplement this pathway. All membrane-localized enzymes are coloured dark green in the image. First, dihydroxyacetone phosphate (or glycerone phosphate) from glycolysis is used by the cytosolic enzyme glycerol-3-phosphate dehydrogenase [NAD(+)] to synthesize sn-glycerol 3-phosphate. Second, the mitochondrial outer membrane enzyme glycerol-3-phosphate acyltransferase esterifies an acyl-group to the sn-1 position of sn-glycerol 3-phosphate to form 1-acyl-sn-glycerol 3-phosphate (lysophosphatidic acid or LPA). Third, the enzyme 1-acyl-sn-glycerol-3-phosphate acyltransferase converts LPA into phosphatidic acid (PA or 1,2-diacyl-sn-glycerol 3-phosphate) by esterifying an acyl-group to the sn-2 position of the glycerol backbone. PA is then transferred to the inner mitochondrial membrane to continue cardiolipin synthesis. Fourth, magnesium-dependent phosphatidate cytidylyltransferase catalyzes the conversion of PA into CDP-diacylglycerol. Fifth, CDP-diacylglycerol--glycerol-3-phosphate 3-phosphatidyltransferase synthesizes phosphatidylglycerophosphate (PGP). Sixth, phosphatidylglycerophosphatase and protein-tyrosine phosphatase dephosphorylates PGP to form phosphatidylglycerol (PG). Last, cardiolipin synthase catalyzes the synthesis of cardiolipin by transferring a phosphatidyl group from a second CDP-diacylglycerol to PG. It requires a divalent metal cation cofactor.

Proteins:
Glycerol-3-phosphate dehydrogenase [NAD(+)], cytoplasmic (GPD1, P21695); 1-Acyl-sn-glycerol-3-phosphate acyltransferase epsilon (AGPAT5, Q9NUQ2); Phosphatidate cytidylyltransferase 2 (CDS2, O95674); CDP-diacylglycerol--glycerol-3-phosphate 3-phosphatidyltransferase, mitochondrial (PGS1, Q32NB8); Phosphatidylglycerophosphatase and protein-tyrosine phosphatase 1 (PTPMT1, Q8WUK0); Cardiolipin synthase (CRLS1, Q9UJA2); Glycerol-3-phosphate acyltransferase

Genes in the diagram:
GPAM

Metabolites:
Anteisotridecanoyl-CoA; CDP-DG(a-13:0/i-12:0); CDP-DG(a-25:0/i-22:0); Coenzyme A; Cytidine monophosphate; Cytidine triphosphate; Dihydroxyacetone phosphate; Glycerol 3-phosphate; Hydrogen Ion; Isododecanoyl-CoA; LysoPA(a-13:0/0:0); NAD; NADH; PA(a-13:0/i-12:0); PG(16:0/16:0); PGP(a-13:0/i-12:0); Phosphate; Pyrophosphate; Water

Reactions among these elements:
1. Dihydroxyacetone phosphate + NADH => Glycerol 3-phosphate + NAD; catalyst: Glycerol-3-phosphate dehydrogenase [NAD(+)], cytoplasmic (GPD1)
2. Anteisotridecanoyl-CoA + Glycerol 3-phosphate => Coenzyme A + LysoPA(a-13:0/0:0); catalyst: Glycerol-3-phosphate acyltransferase (GPAM)
3. LysoPA(a-13:0/0:0) + Isododecanoyl-CoA => PA(a-13:0/i-12:0) + Coenzyme A; catalyst: 1-Acyl-sn-glycerol-3-phosphate acyltransferase epsilon (AGPAT5)
4. Cytidine triphosphate + PA(a-13:0/i-12:0) => Pyrophosphate + CDP-DG(a-13:0/i-12:0); catalyst: Phosphatidate cytidylyltransferase 2 (CDS2)
5. CDP-DG(a-13:0/i-12:0) + Glycerol 3-phosphate => PGP(a-13:0/i-12:0) + Cytidine monophosphate; catalyst: CDP-diacylglycerol--glycerol-3-phosphate 3-phosphatidyltransferase, mitochondrial (PGS1)

References:
PMID 16678169, PMID 21173190, PMID 22409430, PMID 16460752, PMID 24549054, PMID 7772607, PMID 14702039, PMID 17974005